One subsystem of SRR9220570.asm1 (Gibbons-Lab/2021_microbiome_course_data), a genome-scale metabolic model of an organism or community that the file does not name: 19 reactions and 15 genes.
The model file names no subsystems; reactions are grouped by the subsystem or pathway that their identifiers have in BiGG, VMH, KEGG or MetaCyc, so a group may be only a fragment of its pathway.

- 2 Isobutyryl-CoA + O2 -> 2 2-Methylprop-2-enoyl-CoA + 2 H2O in the cytosol. Acyl CoA dehydrogenase  isobutyryl CoA (EC 1.3.99.2), no gene assigned.
- (R)-2,3-Dihydroxy-3-methylbutanoate -> 3-Methyl-2-oxobutanoate + H2O in the cytosol. Dihydroxy-acid dehydratase (2,3-dihydroxy-3-methylbutanoate) (EC 4.2.1.9), encoded by k141_29_84.
- 3-Methyl-2-oxobutanoate + Acetyl-CoA + H2O -> 3-Carboxy-3-hydroxy-4-methylpentanoate + CoA + H+ in the cytosol. 2-isopropylmalate synthase (EC 2.3.3.13), encoded by k141_19_78.
- 2-Isopropylmaleate + H2O <-> 3-Carboxy-3-hydroxy-4-methylpentanoate in the cytosol. 2-isopropylmalate hydratase (EC 4.2.1.33), encoded by k141_19_116 or k141_19_117 or (k141_19_116 and k141_19_117).
- 2-Oxoglutarate + L-Valine <-> 3-Methyl-2-oxobutanoate + L-Glutamate in the cytosol. Valine transaminase (EC 2.6.1.42, 2.6.1.6), encoded by k141_29_312.
- 3-Methyl-2-oxobutanoate + L-Alanine <-> Pyruvate + L-Valine in the cytosol. Valine-pyruvate aminotransferase (EC 2.6.1.66), encoded by k141_9_260.
- 2-Oxobutanoate + H+ + Pyruvate -> (S)-2-Aceto-2-hydroxybutanoate + CO2 in the cytosol. 2-aceto-2-hydroxybutanoate synthase (EC 2.2.1.6), encoded by k141_19_153 or k141_19_154 or (k141_19_153 and k141_19_154).
- (S)-2-Aceto-2-hydroxybutanoate + H+ + NADPH <-> (R)-2,3-Dihydroxy-3-methylpentanoate + NADP+ in the cytosol. Ketol-acid reductoisomerase (2-Acetolactate) (EC 1.1.1.86), encoded by k141_13_90 or k141_13_91.
- (R)-2,3-Dihydroxy-3-methylpentanoate -> (S)-3-Methyl-2-oxopentanoate + H2O in the cytosol. Dihydroxy-acid dehydratase (2,3-dihydroxy-3-methylpentanoate) (EC 4.2.1.9), encoded by k141_29_84.
- 2-Oxoglutarate + L-Isoleucine <-> (S)-3-Methyl-2-oxopentanoate + L-Glutamate in the cytosol. Isoleucine transaminase (EC 2.6.1.42), encoded by k141_29_312.
- 2-Oxoglutarate + L-Leucine <-> 4-Methyl-2-oxopentanoate + L-Glutamate in the cytosol. Leucine transaminase (EC 2.6.1.42, 2.6.1.6, 2.6.1.67), encoded by k141_29_312.
- H+ + 2 Pyruvate -> (S)-2-Acetolactate + CO2 in the cytosol. Acetolactate synthase (EC 2.2.1.6), encoded by k141_19_153 or k141_19_154 or (k141_19_153 and k141_19_154).
- (R)-2,3-Dihydroxy-3-methylbutanoate + NADP+ <-> (S)-2-Acetolactate + H+ + NADPH in the cytosol. Ketol-acid reductoisomerase (2,3-dihydroxy-3-methylbutanoate) (EC 1.1.1.383, 1.1.1.86), encoded by k141_13_90 or k141_13_91.
- 2 methylbutyraldehyde + NADH <-> H+ + Isobutanol + NAD+ in the cytosol. IBHH, encoded by k141_19_261 or k141_19_349.
- 3-Carboxy-2-hydroxy-4-methylpentanoate + NAD+ -> 3-Carboxy-4-methyl-2-oxopentanoate + H+ + NADH in the cytosol. 3-isopropylmalate dehydrogenase (EC 1.1.1.85), encoded by k141_5_48.
- 3-Carboxy-4-methyl-2-oxopentanoate + H+ -> 4-Methyl-2-oxopentanoate + CO2 in the cytosol. 2-Oxo-4-methyl-3-carboxypentanoate decarboxylation (EC 1.1.1.85), encoded by k141_5_48 (can also be spontaneous).
- 3-Carboxy-2-hydroxy-4-methylpentanoate <-> 2-Isopropylmaleate + H2O in the cytosol. 3-isopropylmalate dehydratase (EC 4.2.1.33), encoded by k141_19_116 or k141_19_117 or (k141_19_116 and k141_19_117).
- L-Threonine -> 2-Oxobutanoate + Ammonium in the cytosol. L-threonine deaminase (EC 4.3.1.19), encoded by k141_17_4 or k141_19_153 or k141_19_154 or k141_29_209.
- 2-Oxobutanoate + Hydroxy ethyl Thiamin diphosphate -> (S)-2-Aceto-2-hydroxybutanoate + Thiamine diphosphate in the cytosol. Isoleucine biosynthesi step i, encoded by k141_19_154 or (k141_19_153 and k141_19_154).

Genes: k141_19_153, k141_19_154, k141_29_84, k141_19_261, k141_19_349, k141_29_312, k141_5_48, k141_19_116, k141_19_117, k141_19_78, k141_13_90, k141_13_91, k141_17_4, k141_29_209, k141_9_260

Subsystem: Valine, leucine, and isoleucine metabolism